Fatty acid metabolism - Caballeronia sp. SBC2
KEGG pathway caba01212
Organism: Caballeronia sp. SBC2 (Prokaryotes > Bacteria > Betaproteobacteria > Caballeronia)
The steps and any description are KEGG's general ones. This genome's genes are matched to them by orthology.
Class: Pathway map

## Fatty acid biosynthesis, elongation (module M00083, complete in this genome)
1) Acetyl-[acyl-carrier protein] + Malonyl-[acyl-carrier protein] => Acetoacetyl-[acp]. Acetyl-[acyl-carrier protein] + Malonyl-[acyl-carrier protein] <=> Acetoacetyl-[acp] + CO2 + Acyl-carrier protein (R04355, EC 2.3.1.179, 2.3.1.41). Catalysed by 3-oxoacyl-[acyl-carrier-protein] synthase I: fabF_1 (SBC2_18300), fabB (SBC2_18340); 3-oxoacyl-[acyl-carrier-protein] synthase II: fabF_2 (SBC2_18330), fabF_3 (SBC2_25920), fabF_4 (SBC2_78100).
2) Acetoacetyl-[acp] => (3R)-3-Hydroxybutanoyl-[acyl-carrier protein]. (3R)-3-Hydroxybutanoyl-[acyl-carrier protein] + NADP+ <=> Acetoacetyl-[acp] + NADPH + H+ (R04533, EC 1.1.1.100). Catalysed by 3-oxoacyl-[acyl-carrier protein] reductase: fabG_1 (SBC2_12480), fabG_3 (SBC2_18320), SBC2_21960, fabG_4 (SBC2_25940), tsaC1_1 (SBC2_27710), fabG_5 (SBC2_30100), fabG_9 (SBC2_44700), fabG_12 (SBC2_47850), baiA_1 (SBC2_47870), bacC_2 (SBC2_48930), fabG_13 (SBC2_53280), fabG_15 (SBC2_57730), tsaC1_2 (SBC2_81820).
3) (3R)-3-Hydroxybutanoyl-[acyl-carrier protein] => But-2-enoyl-[acyl-carrier protein]. (3R)-3-Hydroxybutanoyl-[acyl-carrier protein] <=> But-2-enoyl-[acyl-carrier protein] + H2O (R04428, EC 4.2.1.59). Catalysed by 3-hydroxyacyl-[acyl-carrier-protein] dehydratase: fabZ (SBC2_14620).
4) But-2-enoyl-[acyl-carrier protein] => Butyryl-[acp]. Butyryl-[acp] + NAD+ <=> But-2-enoyl-[acyl-carrier protein] + NADH + H+ (R04429, EC 1.3.1.9). Catalysed by enoyl-[acyl-carrier protein] reductase I: fabI_1 (SBC2_13950), inhA_1 (SBC2_30110), fabI_2 (SBC2_80640); enoyl-[acyl-carrier protein] reductase / trans-2-enoyl-CoA reductase (NAD+): fabV (SBC2_44980). Alternatively: Butyryl-[acp] + NADP+ <=> But-2-enoyl-[acyl-carrier protein] + NADPH + H+ (R04430, EC 1.3.1.10). Catalysed by enoyl-[acyl-carrier protein] reductase I: fabI_1, inhA_1, fabI_2.
5) Butyryl-[acp] + Malonyl-[acyl-carrier protein] => 3-Oxohexanoyl-[acp]. Butyryl-[acp] + Malonyl-[acyl-carrier protein] <=> 3-Oxohexanoyl-[acp] + CO2 + Acyl-carrier protein (R04952, EC 2.3.1.179, 2.3.1.41). Catalysed by 3-oxoacyl-[acyl-carrier-protein] synthase I: fabF_1, fabB; 3-oxoacyl-[acyl-carrier-protein] synthase II: fabF_2, fabF_3, fabF_4.
6) 3-Oxohexanoyl-[acp] => (3R)-3-Hydroxyhexanoyl-[acyl-carrier protein]. (3R)-3-Hydroxyhexanoyl-[acyl-carrier protein] + NADP+ <=> 3-Oxohexanoyl-[acp] + NADPH + H+ (R04953, EC 1.1.1.100). Catalysed by 3-oxoacyl-[acyl-carrier protein] reductase: fabG_1, fabG_3, SBC2_21960, fabG_4, tsaC1_1, fabG_5, fabG_9, fabG_12, baiA_1, bacC_2, fabG_13, fabG_15, tsaC1_2.
7) (3R)-3-Hydroxyhexanoyl-[acyl-carrier protein] => trans-Hex-2-enoyl-[acp]. (3R)-3-Hydroxyhexanoyl-[acyl-carrier protein] <=> trans-Hex-2-enoyl-[acp] + H2O (R04954, EC 4.2.1.59). Catalysed by 3-hydroxyacyl-[acyl-carrier-protein] dehydratase: fabZ.
8) trans-Hex-2-enoyl-[acp] => Hexanoyl-[acp]. Hexanoyl-[acp] + NAD+ <=> trans-Hex-2-enoyl-[acp] + NADH + H+ (R04955, EC 1.3.1.9). Catalysed by enoyl-[acyl-carrier protein] reductase I: fabI_1, inhA_1, fabI_2; enoyl-[acyl-carrier protein] reductase / trans-2-enoyl-CoA reductase (NAD+): fabV. Alternatively: Hexanoyl-[acp] + NADP+ <=> trans-Hex-2-enoyl-[acp] + NADPH + H+ (R04956, EC 1.3.1.10). Catalysed by enoyl-[acyl-carrier protein] reductase I: fabI_1, inhA_1, fabI_2.
9) Hexanoyl-[acp] + Malonyl-[acyl-carrier protein] => 3-Oxooctanoyl-[acp]. Hexanoyl-[acp] + Malonyl-[acyl-carrier protein] <=> 3-Oxooctanoyl-[acp] + CO2 + Acyl-carrier protein (R04957, EC 2.3.1.179, 2.3.1.41). Catalysed by 3-oxoacyl-[acyl-carrier-protein] synthase I: fabF_1, fabB; 3-oxoacyl-[acyl-carrier-protein] synthase II: fabF_2, fabF_3, fabF_4.
10) 3-Oxooctanoyl-[acp] => (3R)-3-Hydroxyoctanoyl-[acyl-carrier protein]. (3R)-3-Hydroxyoctanoyl-[acyl-carrier protein] + NADP+ <=> 3-Oxooctanoyl-[acp] + NADPH + H+ (R04536, EC 1.1.1.100). Catalysed by 3-oxoacyl-[acyl-carrier protein] reductase: fabG_1, fabG_3, SBC2_21960, fabG_4, tsaC1_1, fabG_5, fabG_9, fabG_12, baiA_1, bacC_2, fabG_13, fabG_15, tsaC1_2.
11) (3R)-3-Hydroxyoctanoyl-[acyl-carrier protein] => trans-Oct-2-enoyl-[acp]. (3R)-3-Hydroxyoctanoyl-[acyl-carrier protein] <=> trans-Oct-2-enoyl-[acp] + H2O (R04537, EC 4.2.1.59). Catalysed by 3-hydroxyacyl-[acyl-carrier-protein] dehydratase: fabZ.
12) trans-Oct-2-enoyl-[acp] => Octanoyl-[acp]. Octanoyl-[acp] + NAD+ <=> trans-Oct-2-enoyl-[acp] + NADH + H+ (R04958, EC 1.3.1.9). Catalysed by enoyl-[acyl-carrier protein] reductase I: fabI_1, inhA_1, fabI_2; enoyl-[acyl-carrier protein] reductase / trans-2-enoyl-CoA reductase (NAD+): fabV. Alternatively: Octanoyl-[acp] + NADP+ <=> trans-Oct-2-enoyl-[acp] + NADPH + H+ (R04959, EC 1.3.1.10). Catalysed by enoyl-[acyl-carrier protein] reductase I: fabI_1, inhA_1, fabI_2.
13) Octanoyl-[acp] + Malonyl-[acyl-carrier protein] => 3-Oxodecanoyl-[acp]. Octanoyl-[acp] + Malonyl-[acyl-carrier protein] <=> 3-Oxodecanoyl-[acp] + CO2 + Acyl-carrier protein (R04960, EC 2.3.1.179, 2.3.1.41). Catalysed by 3-oxoacyl-[acyl-carrier-protein] synthase I: fabF_1, fabB; 3-oxoacyl-[acyl-carrier-protein] synthase II: fabF_2, fabF_3, fabF_4.
14) 3-Oxodecanoyl-[acp] => (3R)-3-Hydroxydecanoyl-[acyl-carrier protein]. (3R)-3-Hydroxydecanoyl-[acyl-carrier protein] + NADP+ <=> 3-Oxodecanoyl-[acp] + NADPH (R04534, EC 1.1.1.100). Catalysed by 3-oxoacyl-[acyl-carrier protein] reductase: fabG_1, fabG_3, SBC2_21960, fabG_4, tsaC1_1, fabG_5, fabG_9, fabG_12, baiA_1, bacC_2, fabG_13, fabG_15, tsaC1_2.
15) (3R)-3-Hydroxydecanoyl-[acyl-carrier protein] => trans-Dec-2-enoyl-[acp]. (3R)-3-Hydroxydecanoyl-[acyl-carrier protein] <=> trans-Dec-2-enoyl-[acp] + H2O (R04535, EC 4.2.1.59). Catalysed by 3-hydroxyacyl-[acyl-carrier-protein] dehydratase: fabZ.
16) trans-Dec-2-enoyl-[acp] => Decanoyl-[acp]. Decanoyl-[acp] + NAD+ <=> trans-Dec-2-enoyl-[acp] + NADH + H+ (R04961, EC 1.3.1.9). Catalysed by enoyl-[acyl-carrier protein] reductase I: fabI_1, inhA_1, fabI_2; enoyl-[acyl-carrier protein] reductase / trans-2-enoyl-CoA reductase (NAD+): fabV. Alternatively: Decanoyl-[acp] + NADP+ <=> trans-Dec-2-enoyl-[acp] + NADPH + H+ (R04962, EC 1.3.1.10). Catalysed by enoyl-[acyl-carrier protein] reductase I: fabI_1, inhA_1, fabI_2.
17) Decanoyl-[acp] + Malonyl-[acyl-carrier protein] => 3-Oxododecanoyl-[acp]. Decanoyl-[acp] + Malonyl-[acyl-carrier protein] <=> 3-Oxododecanoyl-[acp] + CO2 + Acyl-carrier protein (R04963, EC 2.3.1.179, 2.3.1.41). Catalysed by 3-oxoacyl-[acyl-carrier-protein] synthase I: fabF_1, fabB; 3-oxoacyl-[acyl-carrier-protein] synthase II: fabF_2, fabF_3, fabF_4.
18) 3-Oxododecanoyl-[acp] => (3R)-3-Hydroxydodecanoyl-[acyl-carrier protein]. (3R)-3-Hydroxydodecanoyl-[acyl-carrier protein] + NADP+ <=> 3-Oxododecanoyl-[acp] + NADPH + H+ (R04964, EC 1.1.1.100). Catalysed by 3-oxoacyl-[acyl-carrier protein] reductase: fabG_1, fabG_3, SBC2_21960, fabG_4, tsaC1_1, fabG_5, fabG_9, fabG_12, baiA_1, bacC_2, fabG_13, fabG_15, tsaC1_2.
19) (3R)-3-Hydroxydodecanoyl-[acyl-carrier protein] => trans-Dodec-2-enoyl-[acp]. (3R)-3-Hydroxydodecanoyl-[acyl-carrier protein] <=> trans-Dodec-2-enoyl-[acp] + H2O (R04965, EC 4.2.1.59). Catalysed by 3-hydroxyacyl-[acyl-carrier-protein] dehydratase: fabZ.
20) trans-Dodec-2-enoyl-[acp] => Dodecanoyl-[acyl-carrier protein]. Dodecanoyl-[acyl-carrier protein] + NAD+ <=> trans-Dodec-2-enoyl-[acp] + NADH + H+ (R04724, EC 1.3.1.9). Catalysed by enoyl-[acyl-carrier protein] reductase I: fabI_1, inhA_1, fabI_2; enoyl-[acyl-carrier protein] reductase / trans-2-enoyl-CoA reductase (NAD+): fabV. Alternatively: Dodecanoyl-[acyl-carrier protein] + NADP+ <=> trans-Dodec-2-enoyl-[acp] + NADPH + H+ (R04725, EC 1.3.1.10). Catalysed by enoyl-[acyl-carrier protein] reductase I: fabI_1, inhA_1, fabI_2.
21) Dodecanoyl-[acyl-carrier protein] + Malonyl-[acyl-carrier protein] => 3-Oxotetradecanoyl-[acp]. Dodecanoyl-[acyl-carrier protein] + Malonyl-[acyl-carrier protein] <=> 3-Oxotetradecanoyl-[acp] + CO2 + Acyl-carrier protein (R04726, EC 2.3.1.179, 2.3.1.41). Catalysed by 3-oxoacyl-[acyl-carrier-protein] synthase I: fabF_1, fabB; 3-oxoacyl-[acyl-carrier-protein] synthase II: fabF_2, fabF_3, fabF_4.
22) 3-Oxotetradecanoyl-[acp] => (3R)-3-Hydroxytetradecanoyl-[acyl-carrier protein]. (3R)-3-Hydroxytetradecanoyl-[acyl-carrier protein] + NADP+ <=> 3-Oxotetradecanoyl-[acp] + NADPH + H+ (R04566, EC 1.1.1.100). Catalysed by 3-oxoacyl-[acyl-carrier protein] reductase: fabG_1, fabG_3, SBC2_21960, fabG_4, tsaC1_1, fabG_5, fabG_9, fabG_12, baiA_1, bacC_2, fabG_13, fabG_15, tsaC1_2.
23) (3R)-3-Hydroxytetradecanoyl-[acyl-carrier protein] => trans-Tetradec-2-enoyl-[acp]. (3R)-3-Hydroxytetradecanoyl-[acyl-carrier protein] <=> trans-Tetradec-2-enoyl-[acp] + H2O (R04568, EC 4.2.1.59). Catalysed by 3-hydroxyacyl-[acyl-carrier-protein] dehydratase: fabZ.
24) trans-Tetradec-2-enoyl-[acp] => Tetradecanoyl-[acp]. Tetradecanoyl-[acp] + NAD+ <=> trans-Tetradec-2-enoyl-[acp] + NADH + H+ (R04966, EC 1.3.1.9). Catalysed by enoyl-[acyl-carrier protein] reductase I: fabI_1, inhA_1, fabI_2; enoyl-[acyl-carrier protein] reductase / trans-2-enoyl-CoA reductase (NAD+): fabV. Alternatively: Tetradecanoyl-[acp] + NADP+ <=> trans-Tetradec-2-enoyl-[acp] + NADPH + H+ (R04967, EC 1.3.1.10). Catalysed by enoyl-[acyl-carrier protein] reductase I: fabI_1, inhA_1, fabI_2.
25) Tetradecanoyl-[acp] + Malonyl-[acyl-carrier protein] => 3-Oxohexadecanoyl-[acp]. Tetradecanoyl-[acp] + Malonyl-[acyl-carrier protein] <=> 3-Oxohexadecanoyl-[acp] + CO2 + Acyl-carrier protein (R04968, EC 2.3.1.179, 2.3.1.41). Catalysed by 3-oxoacyl-[acyl-carrier-protein] synthase I: fabF_1, fabB; 3-oxoacyl-[acyl-carrier-protein] synthase II: fabF_2, fabF_3, fabF_4.
26) 3-Oxohexadecanoyl-[acp] => (3R)-3-Hydroxypalmitoyl-[acyl-carrier protein]. (3R)-3-Hydroxypalmitoyl-[acyl-carrier protein] + NADP+ <=> 3-Oxohexadecanoyl-[acp] + NADPH + H+ (R04543, EC 1.1.1.100). Catalysed by 3-oxoacyl-[acyl-carrier protein] reductase: fabG_1, fabG_3, SBC2_21960, fabG_4, tsaC1_1, fabG_5, fabG_9, fabG_12, baiA_1, bacC_2, fabG_13, fabG_15, tsaC1_2.
27) (3R)-3-Hydroxypalmitoyl-[acyl-carrier protein] => trans-Hexadec-2-enoyl-[acp]. (3R)-3-Hydroxypalmitoyl-[acyl-carrier protein] <=> trans-Hexadec-2-enoyl-[acp] + H2O (R04544, EC 4.2.1.59). Catalysed by 3-hydroxyacyl-[acyl-carrier-protein] dehydratase: fabZ.
28) trans-Hexadec-2-enoyl-[acp] => Hexadecanoyl-[acp]. Hexadecanoyl-[acp] + NAD+ <=> trans-Hexadec-2-enoyl-[acp] + NADH + H+ (R04969, EC 1.3.1.9). Catalysed by enoyl-[acyl-carrier protein] reductase I: fabI_1, inhA_1, fabI_2; enoyl-[acyl-carrier protein] reductase / trans-2-enoyl-CoA reductase (NAD+): fabV. Alternatively: Hexadecanoyl-[acp] + NADP+ <=> trans-Hexadec-2-enoyl-[acp] + NADPH + H+ (R04970, EC 1.3.1.10). Catalysed by enoyl-[acyl-carrier protein] reductase I: fabI_1, inhA_1, fabI_2.

## beta-Oxidation (module M00087, complete in this genome)
1) Palmitoyl-CoA => trans-Hexadec-2-enoyl-CoA. Palmitoyl-CoA + FAD <=> trans-Hexadec-2-enoyl-CoA + FADH2 (R01279, EC 1.3.8.7, 1.3.99.-). Catalysed by acyl-CoA dehydrogenase: bbsG_1 (SBC2_09060), SBC2_21490, bbsG_2 (SBC2_24170), SBC2_27640, carC (SBC2_47170), caiA (SBC2_68160); acyl-CoA dehydrogenase: fadE (SBC2_21950).
2) trans-Hexadec-2-enoyl-CoA <=> (S)-3-Hydroxyhexadecanoyl-CoA. (S)-3-Hydroxyhexadecanoyl-CoA <=> trans-Hexadec-2-enoyl-CoA + H2O (R04738, EC 4.2.1.17). Catalysed by enoyl-CoA hydratase: echA8_1 (SBC2_31310).
3) (S)-3-Hydroxyhexadecanoyl-CoA <=> 3-Oxopalmitoyl-CoA. (S)-3-Hydroxyhexadecanoyl-CoA + NAD+ <=> 3-Oxopalmitoyl-CoA + NADH + H+ (R04737, EC 1.1.1.35). Catalysed by 3-hydroxyacyl-CoA dehydrogenase: fadN (SBC2_03870), fadB (SBC2_18550).
4) 3-Oxopalmitoyl-CoA <=> Tetradecanoyl-CoA + Acetyl-CoA. Tetradecanoyl-CoA + Acetyl-CoA <=> CoA + 3-Oxopalmitoyl-CoA (R03991, EC 2.3.1.16). Catalysed by acetyl-CoA acyltransferase: fadA_2 (SBC2_18570), pcaF_2 (SBC2_48890), fadA_3 (SBC2_48950), fadA_1 (SBC2_03880).
5) Tetradecanoyl-CoA => trans-Tetradec-2-enoyl-CoA. Tetradecanoyl-CoA + FAD <=> trans-Tetradec-2-enoyl-CoA + FADH2 (R03990, EC 1.3.8.7, 1.3.99.-). Catalysed by acyl-CoA dehydrogenase: bbsG_1, SBC2_21490, bbsG_2, SBC2_27640, carC, caiA; acyl-CoA dehydrogenase: fadE.
6) trans-Tetradec-2-enoyl-CoA <=> (S)-3-Hydroxytetradecanoyl-CoA. (S)-3-Hydroxytetradecanoyl-CoA <=> trans-Tetradec-2-enoyl-CoA + H2O (R04740, EC 4.2.1.17). Catalysed by enoyl-CoA hydratase: echA8_1.
7) (S)-3-Hydroxytetradecanoyl-CoA <=> 3-Oxotetradecanoyl-CoA. (S)-3-Hydroxytetradecanoyl-CoA + NAD+ <=> 3-Oxotetradecanoyl-CoA + NADH (R04739, EC 1.1.1.35). Catalysed by 3-hydroxyacyl-CoA dehydrogenase: fadN, fadB.
8) 3-Oxotetradecanoyl-CoA <=> Lauroyl-CoA + Acetyl-CoA. Lauroyl-CoA + Acetyl-CoA <=> CoA + 3-Oxotetradecanoyl-CoA (R03858, EC 2.3.1.16). Catalysed by acetyl-CoA acyltransferase: fadA_2, pcaF_2, fadA_3, fadA_1.
9) Lauroyl-CoA => 2-trans-Dodecenoyl-CoA. Lauroyl-CoA + FAD <=> 2-trans-Dodecenoyl-CoA + FADH2 (R03857, EC 1.3.8.7, 1.3.99.-). Catalysed by acyl-CoA dehydrogenase: bbsG_1, SBC2_21490, bbsG_2, SBC2_27640, carC, caiA; acyl-CoA dehydrogenase: fadE.
10) 2-trans-Dodecenoyl-CoA <=> (S)-3-Hydroxydodecanoyl-CoA. (S)-3-Hydroxydodecanoyl-CoA <=> 2-trans-Dodecenoyl-CoA + H2O (R04170, EC 4.2.1.17). Catalysed by enoyl-CoA hydratase: echA8_1.
11) (S)-3-Hydroxydodecanoyl-CoA <=> 3-Oxododecanoyl-CoA. (S)-3-Hydroxydodecanoyl-CoA + NAD+ <=> 3-Oxododecanoyl-CoA + NADH + H+ (R04741, EC 1.1.1.35). Catalysed by 3-hydroxyacyl-CoA dehydrogenase: fadN, fadB.
12) 3-Oxododecanoyl-CoA <=> Decanoyl-CoA + Acetyl-CoA. Decanoyl-CoA + Acetyl-CoA <=> CoA + 3-Oxododecanoyl-CoA (R04742, EC 2.3.1.16). Catalysed by acetyl-CoA acyltransferase: fadA_2, pcaF_2, fadA_3, fadA_1.
13) Decanoyl-CoA => trans-Dec-2-enoyl-CoA. Decanoyl-CoA + FAD <=> trans-Dec-2-enoyl-CoA + FADH2 (R04754, EC 1.3.8.7, 1.3.99.-). Catalysed by acyl-CoA dehydrogenase: bbsG_1, SBC2_21490, bbsG_2, SBC2_27640, carC, caiA; acyl-CoA dehydrogenase: fadE.
14) trans-Dec-2-enoyl-CoA <=> (S)-Hydroxydecanoyl-CoA. (S)-Hydroxydecanoyl-CoA <=> trans-Dec-2-enoyl-CoA + H2O (R04744, EC 4.2.1.17). Catalysed by enoyl-CoA hydratase: echA8_1.
15) (S)-Hydroxydecanoyl-CoA <=> 3-Oxodecanoyl-CoA. (S)-Hydroxydecanoyl-CoA + NAD+ <=> 3-Oxodecanoyl-CoA + NADH + H+ (R04743, EC 1.1.1.35). Catalysed by 3-hydroxyacyl-CoA dehydrogenase: fadN, fadB.
16) 3-Oxodecanoyl-CoA <=> Octanoyl-CoA + Acetyl-CoA. Octanoyl-CoA + Acetyl-CoA <=> CoA + 3-Oxodecanoyl-CoA (R03778, EC 2.3.1.16). Catalysed by acetyl-CoA acyltransferase: fadA_2, pcaF_2, fadA_3, fadA_1.
17) Octanoyl-CoA => trans-Oct-2-enoyl-CoA. Octanoyl-CoA + FAD <=> trans-Oct-2-enoyl-CoA + FADH2 (R03777, EC 1.3.8.7, 1.3.99.-). Catalysed by acyl-CoA dehydrogenase: bbsG_1, SBC2_21490, bbsG_2, SBC2_27640, carC, caiA; acyl-CoA dehydrogenase: fadE.
18) trans-Oct-2-enoyl-CoA <=> (S)-3-Hydroxyoctanoyl-CoA. (S)-3-Hydroxyoctanoyl-CoA <=> trans-Oct-2-enoyl-CoA + H2O (R04746, EC 4.2.1.17). Catalysed by enoyl-CoA hydratase: echA8_1.
19) (S)-3-Hydroxyoctanoyl-CoA <=> 3-Oxooctanoyl-CoA. (S)-3-Hydroxyoctanoyl-CoA + NAD+ <=> 3-Oxooctanoyl-CoA + NADH + H+ (R04745, EC 1.1.1.35). Catalysed by 3-hydroxyacyl-CoA dehydrogenase: fadN, fadB.
20) 3-Oxooctanoyl-CoA <=> Hexanoyl-CoA + Acetyl-CoA. Hexanoyl-CoA + Acetyl-CoA <=> CoA + 3-Oxooctanoyl-CoA (R04747, EC 2.3.1.16). Catalysed by acetyl-CoA acyltransferase: fadA_2, pcaF_2, fadA_3, fadA_1.
21) Hexanoyl-CoA => trans-Hex-2-enoyl-CoA. Hexanoyl-CoA + FAD <=> trans-Hex-2-enoyl-CoA + FADH2 (R04751, EC 1.3.8.7, 1.3.99.-). Catalysed by acyl-CoA dehydrogenase: bbsG_1, SBC2_21490, bbsG_2, SBC2_27640, carC, caiA; acyl-CoA dehydrogenase: fadE.
22) trans-Hex-2-enoyl-CoA <=> (S)-Hydroxyhexanoyl-CoA. (S)-Hydroxyhexanoyl-CoA <=> trans-Hex-2-enoyl-CoA + H2O (R04749, EC 4.2.1.17). Catalysed by enoyl-CoA hydratase: echA8_1.
23) (S)-Hydroxyhexanoyl-CoA <=> 3-Oxohexanoyl-CoA. (S)-Hydroxyhexanoyl-CoA + NAD+ <=> 3-Oxohexanoyl-CoA + NADH + H+ (R04748, EC 1.1.1.35). Catalysed by 3-hydroxyacyl-CoA dehydrogenase: fadN, fadB.
24) 3-Oxohexanoyl-CoA <=> Butanoyl-CoA + Acetyl-CoA. Acetyl-CoA + Butanoyl-CoA <=> CoA + 3-Oxohexanoyl-CoA (R01177, EC 2.3.1.16, 2.3.1.9). Catalysed by acetyl-CoA C-acetyltransferase: thlA_1 (SBC2_01850), bktB_1 (SBC2_09090), fadA_2, bktB_2 (SBC2_20660), phaA (SBC2_20710), fadI (SBC2_21980), pcaF_2, fadA_3, bktB_3 (SBC2_52180), thlA_2 (SBC2_68930); acetyl-CoA acyltransferase: fadA_2, pcaF_2, fadA_3, fadA_1.
25) Butanoyl-CoA <=> Crotonoyl-CoA. Butanoyl-CoA + FAD <=> FADH2 + Crotonoyl-CoA (R01175, EC 1.3.8.7, 1.3.99.-). Catalysed by acyl-CoA dehydrogenase: bbsG_1, SBC2_21490, bbsG_2, SBC2_27640, carC, caiA; acyl-CoA dehydrogenase: fadE.
26) Crotonoyl-CoA <=> (S)-3-Hydroxybutanoyl-CoA. (S)-3-Hydroxybutanoyl-CoA <=> Crotonoyl-CoA + H2O (R03026, EC 4.2.1.17). Catalysed by enoyl-CoA hydratase: echA8_1.
27) (S)-3-Hydroxybutanoyl-CoA <=> Acetoacetyl-CoA. (S)-3-Hydroxybutanoyl-CoA + NAD+ <=> Acetoacetyl-CoA + NADH + H+ (R01975, EC 1.1.1.35). Catalysed by 3-hydroxyacyl-CoA dehydrogenase: fadN, fadB.
28) Acetoacetyl-CoA <=> Acetyl-CoA. 2 Acetyl-CoA <=> CoA + Acetoacetyl-CoA (R00238, EC 2.3.1.16, 2.3.1.9). Catalysed by acetyl-CoA C-acetyltransferase: thlA_1, bktB_1, fadA_2, bktB_2, phaA, fadI, pcaF_2, fadA_3, bktB_3, thlA_2; acetyl-CoA acyltransferase: fadA_2, pcaF_2, fadA_3, fadA_1.

## Fatty acid biosynthesis, initiation (module M00082, complete in this genome)
1) Acetyl-CoA => Malonyl-CoA. ATP + Acetyl-CoA + HCO3- <=> ADP + Orthophosphate + Malonyl-CoA (R00742, EC 6.4.1.2). Catalysed by acetyl-CoA carboxylase, biotin carboxylase subunit: accC (SBC2_30480); acetyl-CoA carboxylase carboxyl transferase subunit alpha: accA (SBC2_13820); acetyl-CoA carboxylase carboxyl transferase subunit beta: accD (SBC2_56350); acetyl-CoA carboxylase biotin carboxyl carrier protein: accB (SBC2_30470).
2) Malonyl-CoA => Malonyl-[acyl-carrier protein]. Malonyl-CoA + Acyl-carrier protein <=> CoA + Malonyl-[acyl-carrier protein] (R01626, EC 2.3.1.39). Catalysed by [acyl-carrier-protein] S-malonyltransferase: fabD_1 (SBC2_25950), fabD_2 (SBC2_39800).
3) From the substrate of step 1: Acetyl-CoA => Acetyl-[acyl-carrier protein]. Reaction R01624. No gene is listed for this step.
4) Acetyl-[acyl-carrier protein] + Malonyl-[acyl-carrier protein] => Acetoacetyl-[acp]. Reaction R04355 (fabF_1, fabB, fabF_2, fabF_3, fabF_4), as in step 1 of module M00083.
* Alternative to steps 3-4: Acetyl-CoA + Malonyl-[acyl-carrier protein] => Acetoacetyl-[acp]. Acetyl-CoA + Malonyl-[acyl-carrier protein] <=> Acetoacetyl-[acp] + CoA + CO2 (R10707, EC 2.3.1.180). Catalysed by 3-oxoacyl-[acyl-carrier-protein] synthase III: fabH (SBC2_25960).

## Further reactions
* Hexadecanoic acid => Palmitoyl-CoA. ATP + Hexadecanoic acid + CoA <=> AMP + Palmitoyl-CoA + Diphosphate (R01280, EC 6.2.1.3). Catalysed by long-chain-fatty-acid---CoA ligase: lcfB_1 (SBC2_29680), fadD_1 (SBC2_31240), SBC2_37820, lcfB_2 (SBC2_41440), fadD_2 (SBC2_42330).
* Hexadecanoyl-[acp] => 3-Oxostearoyl-[acp]. Hexadecanoyl-[acp] + Malonyl-[acyl-carrier protein] <=> 3-Oxostearoyl-[acp] + Acyl-carrier protein + CO2 (R07762, EC 2.3.1.179, 2.3.1.41). Catalysed by 3-oxoacyl-[acyl-carrier-protein] synthase I: fabF_1, fabB; 3-oxoacyl-[acyl-carrier-protein] synthase II: fabF_2, fabF_3, fabF_4.
* 3-Oxostearoyl-[acp] => (3R)-3-Hydroxyoctadecanoyl-[acyl-carrier protein]. 3-Oxostearoyl-[acp] + NADPH + H+ <=> (3R)-3-Hydroxyoctadecanoyl-[acyl-carrier protein] + NADP+ (R07763, EC 1.1.1.100). Catalysed by 3-oxoacyl-[acyl-carrier protein] reductase: fabG_1, fabG_3, SBC2_21960, fabG_4, tsaC1_1, fabG_5, fabG_9, fabG_12, baiA_1, bacC_2, fabG_13, fabG_15, tsaC1_2.
* (3R)-3-Hydroxyoctadecanoyl-[acyl-carrier protein] => (2E)-Octadecenoyl-[acp]. (3R)-3-Hydroxyoctadecanoyl-[acyl-carrier protein] <=> (2E)-Octadecenoyl-[acp] + H2O (R07764, EC 2.3.1.-, 4.2.1.-). Catalysed by 3-hydroxyacyl-[acyl-carrier-protein] dehydratase: fabZ.
* (2E)-Octadecenoyl-[acp] => Octadecanoyl-[acyl-carrier protein]. (2E)-Octadecenoyl-[acp] + NADH + H+ <=> Octadecanoyl-[acyl-carrier protein] + NAD+ (R07765, EC 1.3.1.9). Catalysed by enoyl-[acyl-carrier protein] reductase I: fabI_1, inhA_1, fabI_2.
* Links Stearoyl-CoA and Oleoyl-CoA. Stearoyl-CoA + 2 Ferrocytochrome b5 + Oxygen + 2 H+ <=> Oleoyl-CoA + 2 Ferricytochrome b5 + 2 H2O (R02222, EC 1.14.19.1). Catalysed by stearoyl-CoA desaturase (Delta-9 desaturase): SBC2_07460.

## Modules complete in this genome
* beta-Oxidation, acyl-CoA synthesis (M00086)
* Fatty acid biosynthesis, initiation (M00082)
* Fatty acid biosynthesis, elongation (M00083)
* beta-Oxidation (M00087)

## Related pathways
* Citrate cycle (TCA cycle)
